A KEGG organism pathway
Organism: Streptomyces nodosus (Prokaryotes > Bacteria > Actinomycetota > Streptomyces)
Projected from a reference pathway through KEGG orthologs, so not all of it need apply to this organism.
Only part of this genome's gene assignments is listed here.

Reaction sequence 1 (genes listed for only part of it):
1) trans-Cinnamate => cis-3-(3-Carboxyethenyl)-3,5-cyclohexadiene-1,2-diol. trans-Cinnamate + Oxygen + NADH + H+ <=> cis-3-(3-Carboxyethenyl)-3,5-cyclohexadiene-1,2-diol + NAD+ (R06783, EC 1.14.12.19). Catalysed by 3-phenylpropionate/trans-cinnamate dioxygenase ferredoxin reductase component: CP978_10175, CP978_11625; 3-phenylpropionate/trans-cinnamate dioxygenase ferredoxin component: CP978_09270.
2) cis-3-(3-Carboxyethenyl)-3,5-cyclohexadiene-1,2-diol => trans-2,3-Dihydroxycinnamate. Reaction R06785.
3) From the substrate of step 1: trans-Cinnamate => trans-3-Hydroxycinnamate. Reaction R06781.
4) trans-3-Hydroxycinnamate => trans-2,3-Dihydroxycinnamate. trans-3-Hydroxycinnamate + Oxygen + NADH + H+ <=> trans-2,3-Dihydroxycinnamate + H2O + NAD+ (R06787, EC 1.14.13.127). Catalysed by 3-(3-hydroxy-phenyl)propionate hydroxylase: CP978_24900.
5) trans-2,3-Dihydroxycinnamate => 2-Hydroxy-6-ketononatrienedioate. Reaction R06788.
6) 2-Hydroxy-6-ketononatrienedioate => 2-Hydroxy-2,4-pentadienoate. 2-Hydroxy-6-ketononatrienedioate + H2O <=> 2-Hydroxy-2,4-pentadienoate + Fumarate (R06789, EC 3.7.1.14). Catalysed by 2-hydroxy-6-oxonona-2,4-dienedioate hydrolase: CP978_25550.
7) 2-Hydroxy-2,4-pentadienoate => 4-Hydroxy-2-oxopentanoate. 2-Hydroxy-2,4-pentadienoate + H2O <=> 4-Hydroxy-2-oxopentanoate (R02601, EC 4.2.1.80). Catalysed by 2-keto-4-pentenoate hydratase: CP978_25545.
8) 4-Hydroxy-2-oxopentanoate => Acetaldehyde. Acetaldehyde + Pyruvate <=> 4-Hydroxy-2-oxopentanoate (R00750, EC 4.1.3.39). Catalysed by 4-hydroxy 2-oxovalerate aldolase: dmpG (CP978_25535).
9) Acetaldehyde => Acetyl-CoA. Acetaldehyde + CoA + NAD+ <=> Acetyl-CoA + NADH + H+ (R00228, EC 1.2.1.10). Catalysed by acetaldehyde dehydrogenase: CP978_25540.

Further reactions:
Catechol => 2-Hydroxymuconate semialdehyde. Catechol + Oxygen <=> 2-Hydroxymuconate semialdehyde (R00816, EC 1.13.11.2). Catalysed by catechol 2,3-dioxygenase: CP978_34370.
4-Methylcatechol => 2-Hydroxy-5-methyl-cis,cis-muconic semialdehyde. 4-Methylcatechol + Oxygen <=> 2-Hydroxy-5-methyl-cis,cis-muconic semialdehyde (R05295, EC 1.13.11.2). Catalysed by catechol 2,3-dioxygenase: CP978_34370.
p-Tolualdehyde => Toluate. p-Tolualdehyde + NADP+ + H2O <=> Toluate + NADPH + H+ (R05289, EC 1.2.1.28). Catalysed by benzaldehyde dehydrogenase (NAD): CP978_32850.
2-Methylbenzaldehyde => o-Toluate. 2-Methylbenzaldehyde + NADP+ + H2O <=> o-Toluate + NADPH + H+ (R05663, EC 1.2.1.28). Catalysed by benzaldehyde dehydrogenase (NAD): CP978_32850.
3-Methylbenzaldehyde => m-Methylbenzoate. 3-Methylbenzaldehyde + NADP+ + H2O <=> m-Methylbenzoate + NADPH + H+ (R05664, EC 1.2.1.28). Catalysed by benzaldehyde dehydrogenase (NAD): CP978_32850.
5-Carboxymethyl-2-hydroxymuconate <=> 5-Carboxy-2-oxohept-3-enedioate (R04379, EC 5.3.3.10). Catalysed by 5-carboxymethyl-2-hydroxymuconate isomerase: CP978_10660.
2-Oxo-2,3-dihydrofuran-5-acetate => 3-Oxoadipate. 2-Oxo-2,3-dihydrofuran-5-acetate + H2O <=> 3-Oxoadipate (R02991, EC 3.1.1.24). Catalysed by 3-oxoadipate enol-lactonase / 4-carboxymuconolactone decarboxylase: pcaC (CP978_26830), pcaD (CP978_28725).
Benzaldehyde => Benzoate. Benzaldehyde + NAD+ + H2O <=> Benzoate + NADH + H+ (R01419, EC 1.2.1.28). Catalysed by benzaldehyde dehydrogenase (NAD): CP978_32850.
Succinate + 2-Hydroxy-2,4-pentadienoate => 2-Hydroxy-6-oxonona-2,4-diene-1,9-dioate. 2-Hydroxy-2,4-pentadienoate + Succinate <=> 2-Hydroxy-6-oxonona-2,4-diene-1,9-dioate + H2O (R02603, EC 3.7.1.14). Catalysed by 2-hydroxy-6-oxonona-2,4-dienedioate hydrolase: CP978_25550.
3,4-Dihydroxybenzoate => 3-Carboxy-cis,cis-muconate. 3,4-Dihydroxybenzoate + Oxygen <=> 3-Carboxy-cis,cis-muconate (R01631, EC 1.13.11.3). Catalysed by protocatechuate 3,4-dioxygenase, alpha subunit: pcaG (CP978_28735); protocatechuate 3,4-dioxygenase, beta subunit: pcaH (CP978_28740).
3-Carboxy-cis,cis-muconate => 2-Carboxy-2,5-dihydro-5-oxofuran-2-acetate. 2-Carboxy-2,5-dihydro-5-oxofuran-2-acetate <=> 3-Carboxy-cis,cis-muconate (R03307, EC 5.5.1.2). Catalysed by 3-carboxy-cis,cis-muconate cycloisomerase: pcaB (CP978_28730).
2-Carboxy-2,5-dihydro-5-oxofuran-2-acetate => 2-Oxo-2,3-dihydrofuran-5-acetate. 2-Carboxy-2,5-dihydro-5-oxofuran-2-acetate <=> 2-Oxo-2,3-dihydrofuran-5-acetate + CO2 (R03470, EC 4.1.1.44). Catalysed by 4-carboxymuconolactone decarboxylase: CP978_01455; 3-oxoadipate enol-lactonase / 4-carboxymuconolactone decarboxylase: pcaC, pcaD.
2,3-Dihydroxytoluene => 2-Hydroxy-6-keto-2,4-heptadienoate. 2,3-Dihydroxytoluene + Oxygen <=> 2-Hydroxy-6-keto-2,4-heptadienoate (R04089, EC 1.13.11.2). Catalysed by catechol 2,3-dioxygenase: CP978_34370.
3-Hydroxybenzaldehyde => 3-Hydroxybenzoate. 3-Hydroxybenzaldehyde + NAD+ + H2O <=> 3-Hydroxybenzoate + NADH + H+ (R07667, EC 1.2.1.28). Catalysed by benzaldehyde dehydrogenase (NAD): CP978_32850.
Phenol => 4-Hydroxybenzoate. 4-Hydroxybenzoate <=> Phenol + CO2 (R01238, EC 4.1.1.61). Catalysed by flavin prenyltransferase: CP978_19465.
Adipate semialdehyde => Adipate. Adipate semialdehyde + NADP+ + H2O <=> Adipate + NADPH + H+ (R05099, EC 1.2.1.4). Catalysed by NADP-dependent aldehyde dehydrogenase: CP978_09035.
3-Vinylcatechol => 2-Hydroxy-6-oxoocta-2,4,7-trienoate. 3-Vinylcatechol + Oxygen <=> 2-Hydroxy-6-oxoocta-2,4,7-trienoate (R05404, EC 1.13.11.2). Catalysed by catechol 2,3-dioxygenase: CP978_34370.
2-Chloromaleylacetate => 2-Maleylacetate. 2-Chloromaleylacetate + NADH <=> 2-Maleylacetate + NAD+ + Cl- (R05355, EC 1.3.1.32). Catalysed by maleylacetate reductase: CP978_05650.
3-(3-Hydroxyphenyl)propanoic acid => 3-(2,3-Dihydroxyphenyl)propanoate. 3-(3-Hydroxyphenyl)propanoic acid + Oxygen + NADH + H+ <=> 3-(2,3-Dihydroxyphenyl)propanoate + H2O + NAD+ (R06786, EC 1.14.13.127). Catalysed by 3-(3-hydroxy-phenyl)propionate hydroxylase: CP978_24900.
Phenylpropanoate => cis-3-(Carboxy-ethyl)-3,5-cyclo-hexadiene-1,2-diol. Phenylpropanoate + Oxygen + NADH + H+ <=> cis-3-(Carboxy-ethyl)-3,5-cyclo-hexadiene-1,2-diol + NAD+ (R06782, EC 1.14.12.19). Catalysed by 3-phenylpropionate/trans-cinnamate dioxygenase ferredoxin reductase component: CP978_10175, CP978_11625; 3-phenylpropionate/trans-cinnamate dioxygenase ferredoxin component: CP978_09270.
1-Hydroxymethylnaphthalene => 1-Naphthaldehyde. 1-Hydroxymethylnaphthalene + NAD+ <=> 1-Naphthaldehyde + NADH + H+ (R06917, EC 1.1.1.1). Catalysed by alcohol dehydrogenase, propanol-preferring: CP978_04225, CP978_04630.
(2-Naphthyl)methanol => 2-Naphthaldehyde. (2-Naphthyl)methanol + NAD+ <=> 2-Naphthaldehyde + NADH + H+ (R06927, EC 1.1.1.1). Catalysed by alcohol dehydrogenase, propanol-preferring: CP978_04225, CP978_04630.
2-Bromomaleylacetate => 2-Maleylacetate. 2-Bromomaleylacetate + NADH + H+ <=> 2-Maleylacetate + NAD+ + Bromide (R07781, EC 1.3.1.32). Catalysed by maleylacetate reductase: CP978_05650.

Name of this pathway: Degradation of aromatic compounds - Streptomyces nodosus
KEGG pathway snq01220
Class: Pathway map
